One subsystem of 29385.324 (emmamglass/PATHGENN), a genome-scale metabolic model of Staphylococcus saprophyticus: 13 reactions and 14 genes.
The model file names no subsystems; reactions are grouped by the subsystem or pathway that their identifiers have in BiGG, VMH, KEGG or MetaCyc, so a group may be only a fragment of its pathway.
Gene identifiers with a prefix, such as gap:GAPWK_1458, appear to be sequence matches in KEGG and can belong to other species.

1. Complex_II, EC 1.3.5.1
   Succinate + Q <-> Fumarate + QH2  (cytosol)
   Genes: gap:GAPWK_1458 or ssp:SSP1646 or ssp:SSP1647 or ssp:SSP1648

2. Fumarate Hydratase, EC 4.2.1.2
   L-Malate <-> H2O + Fumarate  (cytosol)
   Genes: ssp:SSP0944

3. Malate Dehydrogenase (Nad), EC 1.1.1.299, 1.1.1.37
   L-Malate + NAD <-> Oxaloacetate + NADH + H+  (cytosol)
   Genes: ssp:SSP2027

4. Citrate Synthase, EC 2.3.3.1, 2.3.3.16, 2.3.3.3
   H2O + Acetyl-CoA + Oxaloacetate -> Citrate + CoA + H+  (cytosol)
   Genes: ssp:SSP1071

5. Aconitate Hydratase, EC 4.2.1.3, 4.2.1.4
   Citrate <-> H2O + cis-Aconitate  (cytosol)
   Genes: ssp:SSP1408

6. Aconitate Hydratase, Cytoplasmic, Putative / Citrate Hydro-Lyase/Aconitase, Putative, EC 4.2.1.3
   cis-Aconitate + H2O <-> Isocitrate  (cytosol)
   Genes: ssp:SSP1408

7. Isocitrate:Nadp+ Oxidoreductase, EC 1.1.1.42
   Isocitrate + NADP <-> NADPH + H+ + Oxalosuccinate  (cytosol)
   Genes: ssp:SSP1072

8. IDH (ambiguous), EC 1.1.1.42, 4.1.1.-
   Oxalosuccinate + H+ -> CO2 + 2-Oxoglutarate  (cytosol)
   Genes: ssp:SSP1072

9. 2-Oxoglutarate Dehydrogenase E1 Component, Putative / Oxoglutarate Decarboxylase, Putative / Alpha-Ketoglutaric Dehydrogenase, Putative, EC 1.2.4.2
   2-Oxoglutarate + TPP + H+ -> 3-Carboxy-1-hydroxypropyl-ThPP + CO2  (cytosol)
   Genes: ssp:SSP1325

10. 2-oxoglutarate dehydrogenase E1 component, putative / oxoglutarate decarboxylase, putative / alpha-ketoglutaric dehydrogenase, putative, EC 1.2.4.2
   Enzyme N6-(lipoyl)lysine + 3-Carboxy-1-hydroxypropyl-ThPP <-> S-Succinyldihydrolipoamide-E + TPP  (cytosol)
   Genes: ssp:SSP1325

11. 2-oxoacid dehydrogenase family protein, EC 2.3.1.61
   Succinyl-CoA + Dihydrolipoamide-E <-> S-Succinyldihydrolipoamide-E + CoA  (cytosol)
   Genes: ssp:SSP1326

12. Succinate Thiokinase, EC 6.2.1.5
   ATP + CoA + Succinate <-> ADP + Phosphate + Succinyl-CoA  (cytosol)
   Genes: ssp:SSP1521 or ssp:SSP1520

13. Pyruvic Carboxylase, EC 6.4.1.1
   ATP + Pyruvate + H2CO3 -> ADP + Phosphate + Oxaloacetate + H+  (cytosol)
   Genes: ssp:SSP1675

Subsystem: Citrate cycle (TCA cycle)